Path2Models BMID000000142349: Starch and sucrose metabolism
Organism: Eubacterium siraeum 70/3
19 reactions and 25 genes.
The model assigns no subsystems; reactions are grouped by the KEGG pathway of their KEGG reaction, so a group may be only a fragment of its pathway. Arrows are two-way because the pipeline did not curate directions.

reaction | equation | compartment | EC | gene rule | PMID
MNXR35757_i: alpha-D-Glucose 6-phosphate ketol-isomerase | beta-D-fructofuranose 6-phosphate(2-) <-> alpha-D-glucose 6-phosphate(2-) | intracellular | 5.3.1.9 | EUS_07590 | -
MNXR34277_i: alpha-D-Glucose 1-phosphate 1,6-phosphomutase | alpha-D-glucose 6-phosphate(2-) <-> alpha-D-glucose 1-phosphate(2-) | intracellular | 5.4.2.10, 5.4.2.2, 5.4.2.5, 5.4.2.6, 5.4.2.8 | EUS_21740 | -
MNXR37123_i: UTP:alpha-D-glucose-1-phosphate uridylyltransferase | H(+) + diphosphate(3-) + UDP-D-glucose(2-) <-> H(+) + UTP (3-) + alpha-D-glucose 1-phosphate(2-) | intracellular | 2.7.7.9 | EUS_23150 | -
MNXR33817_i: CTP:alpha-D-glucose-1-phosphate cytidylyltransferase | H(+) + diphosphate(3-) + CDP-D-glucose(2-) <-> H(+) + CTP(3-) + alpha-D-glucose 1-phosphate(2-) | intracellular | 2.7.7.33 | EUS_16980 | -
MNXR33815_i: ATP:alpha-D-glucose-1-phosphate adenylyltransferase | H(+) + ATP + alpha-D-glucose 1-phosphate(2-) <-> diphosphate(3-) + ADP-D-glucose | intracellular | 2.7.7.27 | EUS_05080 or EUS_05090 | -
MNXR59368_i: ADP-glucose:1,4-alpha-D-glucan 4-alpha-D-glucosyltransferase | linear maltodextrin + ADP <-> ADP-D-glucose + linear maltodextrin | intracellular | 2.4.1.21 | EUS_04480 | -
MNXR59322_i: 1,4-alpha-D-Glucan:1,4-alpha-D-glucan 6-alpha-D-(1,4-alpha-D-glucano)-transferase | linear maltodextrin <-> starch | intracellular | 2.4.1.18 | EUS_05070 | -
MNXR14946_i: 1,4-alpha-D-Glucan glucanohydrolase | starch <-> starch + H2O | intracellular | 3.2.1.1 | EUS_15660 | -
MNXR59323_i: 1,4-alpha-D-Glucan:orthophosphate alpha-D-glucosyltransferase | linear maltodextrin + alpha-D-glucose 1-phosphate(2-) <-> starch + phosphate | intracellular | 2.4.1.1 | EUS_04790 or EUS_11400 or EUS_22340 | -
MNXR59801_i: 1,4-alpha-D-Glucan:1,4-alpha-D-glucan 4-alpha-D-glycosyltransferase | maltose <-> D-glucopyranose + linear maltodextrin | intracellular | 2.4.1.25 | EUS_04780 or EUS_22510 | -
MNXR14890_i: ATP:alpha-D-glucose 6-phosphotransferase | H(+) + alpha-D-glucose 6-phosphate(2-) + ADP <-> ATP + alpha-D-glucose | intracellular | 2.7.1.1, 2.7.1.2 | EUS_13730 or EUS_19230 | -
MNXR59493_i: D-Glucoside glucohydrolase | H2O + D-glucoside <-> a primary alcohol + alpha-D-glucose | intracellular | 3.2.1.21 | EUS_03940 or EUS_04380 or EUS_09380 | -
MNXR14508_i: maltose glucohydrolase | maltose + H2O <-> 2 alpha-D-glucose | intracellular | 3.2.1.20 | EUS_04780 or EUS_22510 | -
MNXR14892_i: alpha-D-Glucose 6-phosphate phosphohydrolase | H2O + alpha-D-glucose 6-phosphate(2-) <-> phosphate + alpha-D-glucose | intracellular | 3.1.3.9 | EUS_13730 or EUS_19230 | -
MNXR3648_i: Maltose alpha-D-glucosylmutase | alpha,alpha-trehalose <-> maltose | intracellular | 5.4.99.16, 5.4.99.6 | EUS_15660 | -
MNXR35780_i: 1,4-beta-D-Glucan glucohydrolase | H2O + Cellulose <-> beta-D-glucose + Cellulose | intracellular | 3.2.1.21 | EUS_03940 or EUS_04380 or EUS_09380 | -
MNXR14507_i: cellobiose glucohydrolase | H2O + cellobiose <-> 2 beta-D-glucose | intracellular | 3.2.1.21 | EUS_03940 or EUS_04380 or EUS_09380 | -
MNXR35779_i: 1,4-(1,3;1,4)-beta-D-Glucan 4-glucanohydrolase | H2O + Cellulose <-> cellobiose + Cellulose | intracellular | 3.2.1.4, 3.2.1.91 | EUS_00270 or EUS_05220 or EUS_05230 or EUS_07800 or EUS_08060 | -
MNXR14817_i: D-xylose xylohydrolase | H2O + 1,4-beta-D-Xylan <-> D-xylose + 1,4-beta-D-Xylan | intracellular | 3.2.1.37 | EUS_19770 | -